Biosynthesis of cofactors - Staphylococcus pettenkoferi
KEGG pathway spet01240
Organism: Staphylococcus pettenkoferi (Prokaryotes > Bacteria > Bacilli > Staphylococcus)
Projected from a reference pathway through KEGG orthologs, so not all of it need apply to this organism.
Class: Pathway map

[Riboflavin biosynthesis, plants and bacteria, GTP => riboflavin/FMN/FAD (module M00125, complete in this genome)]
(1) GTP => 2,5-Diamino-6-(5-phospho-D-ribosylamino)pyrimidin-4(3H)-one. GTP + 4 H2O <=> Formate + 2,5-Diamino-6-(5-phospho-D-ribosylamino)pyrimidin-4(3H)-one + 2 Orthophosphate (R00425, EC 3.5.4.25). Catalysed by 3,4-dihydroxy 2-butanone 4-phosphate synthase / GTP cyclohydrolase II: CEP67_03270.
(2) 2,5-Diamino-6-(5-phospho-D-ribosylamino)pyrimidin-4(3H)-one => 5-Amino-6-(5'-phosphoribosylamino)uracil. 2,5-Diamino-6-(5-phospho-D-ribosylamino)pyrimidin-4(3H)-one + H2O <=> 5-Amino-6-(5'-phosphoribosylamino)uracil + Ammonia (R03459, EC 3.5.4.26). Catalysed by diaminohydroxyphosphoribosylaminopyrimidine deaminase / 5-amino-6-(5-phosphoribosylamino)uracil reductase: ribD (CEP67_03280).
(3) 5-Amino-6-(5'-phosphoribosylamino)uracil => 5-Amino-6-(5'-phospho-D-ribitylamino)uracil. 5-Amino-6-(5'-phospho-D-ribitylamino)uracil + NADP+ <=> 5-Amino-6-(5'-phosphoribosylamino)uracil + NADPH + H+ (R03458, EC 1.1.1.193). Catalysed by diaminohydroxyphosphoribosylaminopyrimidine deaminase / 5-amino-6-(5-phosphoribosylamino)uracil reductase: ribD.
(4) 5-Amino-6-(5'-phospho-D-ribitylamino)uracil => 5-Amino-6-(1-D-ribitylamino)uracil. 5-Amino-6-(5'-phospho-D-ribitylamino)uracil + H2O <=> 5-Amino-6-(1-D-ribitylamino)uracil + Orthophosphate (R07280, EC 3.1.3.104). Catalysed by 5-amino-6-(5-phospho-D-ribitylamino)uracil phosphatase: CEP67_11710.
(5) New starting compound: D-Ribulose 5-phosphate => L-3,4-Dihydroxybutan-2-one 4-phosphate. D-Ribulose 5-phosphate <=> L-3,4-Dihydroxybutan-2-one 4-phosphate + Formate (R07281, EC 4.1.99.12). Catalysed by 3,4-dihydroxy 2-butanone 4-phosphate synthase / GTP cyclohydrolase II: CEP67_03270.
(6) 5-Amino-6-(1-D-ribitylamino)uracil + L-3,4-Dihydroxybutan-2-one 4-phosphate => 6,7-Dimethyl-8-(D-ribityl)lumazine. 5-Amino-6-(1-D-ribitylamino)uracil + L-3,4-Dihydroxybutan-2-one 4-phosphate <=> 6,7-Dimethyl-8-(D-ribityl)lumazine + 2 H2O + Orthophosphate (R04457, EC 2.5.1.78). Catalysed by 6,7-dimethyl-8-ribityllumazine synthase: CEP67_03265.
(7) 6,7-Dimethyl-8-(D-ribityl)lumazine => Riboflavin. 2 6,7-Dimethyl-8-(D-ribityl)lumazine <=> Riboflavin + 5-Amino-6-(1-D-ribitylamino)uracil (R00066, EC 2.5.1.9). Catalysed by riboflavin synthase: CEP67_03275.
(8) Riboflavin => FMN. ATP + Riboflavin <=> ADP + FMN (R00549, EC 2.7.1.26). Catalysed by riboflavin kinase / FMN adenylyltransferase: CEP67_01050.
(9) FMN => FAD. ATP + FMN <=> Diphosphate + FAD (R00161, EC 2.7.7.2). Catalysed by riboflavin kinase / FMN adenylyltransferase: CEP67_01050.

[Menaquinone biosynthesis, chorismate (+ polyprenyl-PP) => menaquinol (module M00116, complete in this genome)]
(1) Chorismate <=> Isochorismate (R01717, EC 5.4.4.2). Catalysed by menaquinone-specific isochorismate synthase: CEP67_00035.
(2) Isochorismate => 2-Succinyl-5-enolpyruvyl-6-hydroxy-3-cyclohexene-1-carboxylate. Isochorismate + 2-Oxoglutarate <=> 2-Succinyl-5-enolpyruvyl-6-hydroxy-3-cyclohexene-1-carboxylate + CO2 (R08165, EC 2.2.1.9). Catalysed by 2-succinyl-5-enolpyruvyl-6-hydroxy-3-cyclohexene-1-carboxylate synthase: CEP67_00040.
(3) 2-Succinyl-5-enolpyruvyl-6-hydroxy-3-cyclohexene-1-carboxylate => (1R,6R)-6-Hydroxy-2-succinylcyclohexa-2,4-diene-1-carboxylate. 2-Succinyl-5-enolpyruvyl-6-hydroxy-3-cyclohexene-1-carboxylate <=> (1R,6R)-6-Hydroxy-2-succinylcyclohexa-2,4-diene-1-carboxylate + Pyruvate (R08166, EC 4.2.99.20). Catalysed by 2-succinyl-6-hydroxy-2,4-cyclohexadiene-1-carboxylate synthase: menH (CEP67_00045).
(4) (1R,6R)-6-Hydroxy-2-succinylcyclohexa-2,4-diene-1-carboxylate => 2-Succinylbenzoate. 2-Succinylbenzoate + H2O <=> (1R,6R)-6-Hydroxy-2-succinylcyclohexa-2,4-diene-1-carboxylate (R04031, EC 4.2.1.113). Catalysed by o-succinylbenzoate synthase: menC (CEP67_03375).
(5) 2-Succinylbenzoate => 2-Succinylbenzoyl-CoA. ATP + 2-Succinylbenzoate + CoA <=> AMP + Diphosphate + 2-Succinylbenzoyl-CoA (R04030, EC 6.2.1.26). Catalysed by o-succinylbenzoate---CoA ligase: menE (CEP67_03380).
(6) 2-Succinylbenzoyl-CoA => 1,4-Dihydroxy-2-naphthoyl-CoA. 2-Succinylbenzoyl-CoA <=> 1,4-Dihydroxy-2-naphthoyl-CoA + H2O (R07263, EC 4.1.3.36). Catalysed by naphthoate synthase: CEP67_00050.
(7) 1,4-Dihydroxy-2-naphthoyl-CoA => 1,4-Dihydroxy-2-naphthoate. 1,4-Dihydroxy-2-naphthoyl-CoA + H2O <=> 1,4-Dihydroxy-2-naphthoate + CoA (R07262, EC 3.1.2.28). Catalysed by 1,4-dihydroxy-2-naphthoyl-CoA hydrolase: CEP67_11565.
(8) 1,4-Dihydroxy-2-naphthoate + all-trans-Polyprenyl diphosphate => Demethylmenaquinol. all-trans-Polyprenyl diphosphate + 1,4-Dihydroxy-2-naphthoate <=> Demethylmenaquinol + Diphosphate + CO2 (R10757, EC 2.5.1.74). Catalysed by 1,4-dihydroxy-2-naphthoate polyprenyltransferase: CEP67_00030.
(9) Demethylmenaquinol => Menaquinol. Demethylmenaquinol + S-Adenosyl-L-methionine <=> Menaquinol + S-Adenosyl-L-homocysteine (R09736, EC 2.1.1.163). Catalysed by demethylmenaquinone methyltransferase / 2-methoxy-6-polyprenyl-1,4-benzoquinol methylase: CEP67_01895.

[Heme biosynthesis, bacteria, glutamyl-tRNA => coproporphyrin III => heme (module M00926, complete in this genome)]
(1) L-Glutamyl-tRNA(Glu) => (S)-4-Amino-5-oxopentanoate. L-Glutamyl-tRNA(Glu) + NADPH + H+ <=> (S)-4-Amino-5-oxopentanoate + tRNA(Glu) + NADP+ (R04109, EC 1.2.1.70). Catalysed by glutamyl-tRNA reductase: CEP67_02830.
(2) (S)-4-Amino-5-oxopentanoate => 5-Aminolevulinate. 5-Aminolevulinate <=> (S)-4-Amino-5-oxopentanoate (R02272, EC 5.4.3.8). Catalysed by glutamate-1-semialdehyde 2,1-aminomutase: hemL (CEP67_02805), CEP67_03755.
(3) 5-Aminolevulinate => Porphobilinogen. 2 5-Aminolevulinate <=> Porphobilinogen + 2 H2O (R00036, EC 4.2.1.24). Catalysed by porphobilinogen synthase: CEP67_02810.
(4) Porphobilinogen => Hydroxymethylbilane. 4 Porphobilinogen + H2O <=> Hydroxymethylbilane + 4 Ammonia (R00084, EC 2.5.1.61). Catalysed by hydroxymethylbilane synthase: CEP67_02820.
(5) Hydroxymethylbilane => Uroporphyrinogen III. Hydroxymethylbilane <=> Uroporphyrinogen III + H2O (R03165, EC 4.2.1.75). Catalysed by uroporphyrinogen-III synthase: CEP67_02815.
(6) Uroporphyrinogen III => Coproporphyrinogen III. Uroporphyrinogen III <=> Coproporphyrinogen III + 4 CO2 (R03197, EC 4.1.1.37). Catalysed by uroporphyrinogen decarboxylase: CEP67_03465.
(7) Coproporphyrinogen III => Coproporphyrin III. Coproporphyrinogen III + 3 Oxygen <=> Coproporphyrin III + 3 Hydrogen peroxide (R04178, EC 1.3.3.15). Catalysed by protoporphyrinogen/coproporphyrinogen III oxidase: CEP67_03455.
(8) Coproporphyrin III => Fe-coproporphyrin III. Fe-coproporphyrin III + 2 H+ <=> Coproporphyrin III + Fe2+ (R11329, EC 4.99.1.9). Catalysed by protoporphyrin/coproporphyrin ferrochelatase: hemH (CEP67_03460).
(9) Fe-coproporphyrin III => Heme. Fe-coproporphyrin III + 2 Hydrogen peroxide <=> Heme + 2 CO2 + 4 H2O (R11522, EC 1.3.98.5). Catalysed by hydrogen peroxide-dependent heme synthase: CEP67_09940.

[Pyrimidine ribonucleotide biosynthesis, UMP => UDP/UTP,CDP/CTP (module M00052, complete in this genome)]
(1) UMP <=> UDP. ATP + UMP <=> ADP + UDP (R00158, EC 2.7.4.22). Catalysed by uridylate kinase: CEP67_00980.
(2) UDP <=> UTP. ATP + UDP <=> ADP + UTP (R00156, EC 2.7.4.6). Catalysed by nucleoside-diphosphate kinase: CEP67_01885.
(3) UTP => CTP. ATP + UTP + Ammonia <=> ADP + Orthophosphate + CTP (R00571, EC 6.3.4.2). Catalysed by CTP synthase: CEP67_04655. Alternatively: ATP + UTP + L-Glutamine + H2O <=> ADP + Orthophosphate + CTP + L-Glutamate (R00573, EC 6.3.4.2). Catalysed by CTP synthase: CEP67_04655.
(4) CTP <=> CDP. ATP + CDP <=> ADP + CTP (R00570, EC 2.7.4.6). Catalysed by nucleoside-diphosphate kinase: CEP67_01885.

[Pantothenate biosynthesis, valine/L-aspartate => pantothenate (module M00119, complete in this genome)]
(1) L-Valine <=> 3-Methyl-2-oxobutanoic acid. L-Valine + 2-Oxoglutarate <=> 3-Methyl-2-oxobutanoic acid + L-Glutamate (R01214, EC 2.6.1.42). Catalysed by branched-chain amino acid aminotransferase: CEP67_09765.
(2) 3-Methyl-2-oxobutanoic acid => 2-Dehydropantoate. 5,10-Methylenetetrahydrofolate + 3-Methyl-2-oxobutanoic acid + H2O <=> Tetrahydrofolate + 2-Dehydropantoate (R01226, EC 2.1.2.11). Catalysed by 3-methyl-2-oxobutanoate hydroxymethyltransferase: panB (CEP67_07535).
(3) 2-Dehydropantoate => (R)-Pantoate. (R)-Pantoate + NADP+ <=> 2-Dehydropantoate + NADPH + H+ (R02472, EC 1.1.1.169). Catalysed by 2-dehydropantoate 2-reductase: CEP67_07145, CEP67_07530.
(4) New starting compound: L-Aspartate => beta-Alanine. L-Aspartate <=> beta-Alanine + CO2 (R00489, EC 4.1.1.11). Catalysed by aspartate 1-decarboxylase: CEP67_08955.
(5) (R)-Pantoate + beta-Alanine => Pantothenate. ATP + (R)-Pantoate + beta-Alanine <=> AMP + Diphosphate + Pantothenate (R02473, EC 6.3.2.1). Catalysed by pantoate--beta-alanine ligase: CEP67_07540.

[Coenzyme A biosynthesis, pantothenate => CoA (module M00120, complete in this genome)]
(1) Pantothenate => D-4'-Phosphopantothenate. ATP + Pantothenate <=> ADP + D-4'-Phosphopantothenate (R03018, EC 2.7.1.33). Catalysed by type II pantothenate kinase: CEP67_04670.
(2) D-4'-Phosphopantothenate => (R)-4'-Phosphopantothenoyl-L-cysteine. CTP + D-4'-Phosphopantothenate + L-Cysteine <=> CMP + Diphosphate + (R)-4'-Phosphopantothenoyl-L-cysteine (R04231, EC 6.3.2.5). Catalysed by phosphopantothenoylcysteine decarboxylase / phosphopantothenate---cysteine ligase: coaBC (CEP67_00740).
(3) (R)-4'-Phosphopantothenoyl-L-cysteine => Pantetheine 4'-phosphate. (R)-4'-Phosphopantothenoyl-L-cysteine <=> Pantetheine 4'-phosphate + CO2 (R03269, EC 4.1.1.36). Catalysed by phosphopantothenoylcysteine decarboxylase / phosphopantothenate---cysteine ligase: coaBC.
(4) Pantetheine 4'-phosphate => Dephospho-CoA. ATP + Pantetheine 4'-phosphate <=> Diphosphate + Dephospho-CoA (R03035, EC 2.7.7.3). Catalysed by pantetheine-phosphate adenylyltransferase: CEP67_00460.
(5) Dephospho-CoA => CoA. ATP + Dephospho-CoA <=> ADP + CoA (R00130, EC 2.7.1.24). Catalysed by dephospho-CoA kinase: CEP67_02905.

[Biotin biosynthesis, pimeloyl-ACP/CoA => biotin (module M00123, complete in this genome)]
(1) Pimeloyl-[acyl-carrier protein] => 8-Amino-7-oxononanoate. Pimeloyl-[acyl-carrier protein] + L-Alanine <=> 8-Amino-7-oxononanoate + Acyl-carrier protein + CO2 (R10124, EC 2.3.1.47). Catalysed by 8-amino-7-oxononanoate synthase: CEP67_07595.
(2) New starting compound: Pimeloyl-CoA => 8-Amino-7-oxononanoate. Pimeloyl-CoA + L-Alanine <=> 8-Amino-7-oxononanoate + CoA + CO2 (R03210, EC 2.3.1.47). Catalysed by 8-amino-7-oxononanoate synthase: CEP67_07595.
(3) 8-Amino-7-oxononanoate => 7,8-Diaminononanoate. S-Adenosyl-L-methionine + 8-Amino-7-oxononanoate <=> S-Adenosyl-4-methylthio-2-oxobutanoate + 7,8-Diaminononanoate (R03231, EC 2.6.1.62). Catalysed by adenosylmethionine---8-amino-7-oxononanoate aminotransferase: bioA (CEP67_07600).
(4) 7,8-Diaminononanoate => Dethiobiotin. ATP + 7,8-Diaminononanoate + CO2 <=> ADP + Orthophosphate + Dethiobiotin (R03182, EC 6.3.3.3). Catalysed by dethiobiotin synthetase: bioD (CEP67_07605).
(5) Dethiobiotin => Biotin. Dethiobiotin + Sulfur donor + 2 S-Adenosyl-L-methionine + 2 e- + 2 H+ <=> Biotin + 2 L-Methionine + 2 5'-Deoxyadenosine (R01078, EC 2.8.1.6). Catalysed by biotin synthase: CEP67_05700.

[Molybdenum cofactor biosynthesis, GTP => molybdenum cofactor (module M00880, complete in this genome)]
(1) GTP => (8S)-3',8-Cyclo-7,8-dihydroguanosine 5'-triphosphate. GTP + S-Adenosyl-L-methionine + Reduced acceptor <=> (8S)-3',8-Cyclo-7,8-dihydroguanosine 5'-triphosphate + 5'-Deoxyadenosine + L-Methionine + Acceptor (R09394, EC 4.1.99.22). Catalysed by GTP 3',8-cyclase: moaA (CEP67_05235).
(2) (8S)-3',8-Cyclo-7,8-dihydroguanosine 5'-triphosphate => Precursor Z. (8S)-3',8-Cyclo-7,8-dihydroguanosine 5'-triphosphate + H2O <=> Precursor Z + Diphosphate (R11372, EC 4.6.1.17). Catalysed by cyclic pyranopterin monophosphate synthase: moaC (CEP67_05265).
(3) Precursor Z => Molybdopterin. Precursor Z + 2 Thiocarboxy-[sulfur-carrier protein] <=> Molybdopterin + 2 Sulfur-carrier protein (R09395, EC 2.8.1.12). Catalysed by molybdopterin synthase catalytic subunit: CEP67_05250.
(4) Molybdopterin => Adenylated molybdopterin. ATP + Molybdopterin <=> Diphosphate + Adenylated molybdopterin (R09726, EC 2.7.7.75). Catalysed by molybdopterin adenylyltransferase: CEP67_05270.
(5) Adenylated molybdopterin => Molybdoenzyme molybdenum cofactor. Adenylated molybdopterin + Molybdate <=> Molybdoenzyme molybdenum cofactor + AMP + H2O (R09735, EC 2.10.1.1). Catalysed by molybdopterin molybdotransferase: CEP67_05260.

[Adenine ribonucleotide biosynthesis, IMP => ADP,ATP (module M00049, complete in this genome)]
(1) IMP => N6-(1,2-Dicarboxyethyl)-AMP. GTP + IMP + L-Aspartate <=> GDP + Orthophosphate + N6-(1,2-Dicarboxyethyl)-AMP (R01135, EC 6.3.4.4). Catalysed by adenylosuccinate synthase: CEP67_08560.
(2) N6-(1,2-Dicarboxyethyl)-AMP => AMP. N6-(1,2-Dicarboxyethyl)-AMP <=> Fumarate + AMP (R01083, EC 4.3.2.2). Catalysed by adenylosuccinate lyase: CEP67_03980.
(3) AMP => ADP. ATP + AMP <=> 2 ADP (R00127, EC 2.7.4.3). Catalysed by adenylate kinase: CEP67_05055.
(4) ADP => ATP. ATP + NDP <=> ADP + Nucleoside triphosphate (R00331, EC 2.7.4.6). Catalysed by nucleoside-diphosphate kinase: CEP67_01885.

[C1-unit interconversion, prokaryotes (module M00140, complete in this genome)]
(1) Tetrahydrofolate => 5,10-Methylenetetrahydrofolate. 5,10-Methylenetetrahydrofolate + Glycine + H2O <=> Tetrahydrofolate + L-Serine (R00945, EC 2.1.2.1). Catalysed by glycine hydroxymethyltransferase: CEP67_04590.
(2) 5,10-Methylenetetrahydrofolate <=> 5,10-Methenyltetrahydrofolate. 5,10-Methylenetetrahydrofolate + NADP+ <=> 5,10-Methenyltetrahydrofolate + NADPH (R01220, EC 1.5.1.5). Catalysed by methylenetetrahydrofolate dehydrogenase (NADP+) / methenyltetrahydrofolate cyclohydrolase: CEP67_00150.
(3) 5,10-Methenyltetrahydrofolate <=> 10-Formyltetrahydrofolate. 5,10-Methenyltetrahydrofolate + H2O <=> 10-Formyltetrahydrofolate + H+ (R01655, EC 3.5.4.9). Catalysed by methylenetetrahydrofolate dehydrogenase (NADP+) / methenyltetrahydrofolate cyclohydrolase: CEP67_00150.
(4) 10-Formyltetrahydrofolate => Tetrahydrofolate. Tetrahydrofolate + Formate + ATP <=> ADP + Orthophosphate + 10-Formyltetrahydrofolate (R00943, EC 6.3.4.3). Catalysed by formate--tetrahydrofolate ligase: CEP67_03105.

[Lipoic acid biosynthesis, animals and bacteria, octanoyl-ACP => dihydrolipoyl-H => dihydrolipoyl-E2 (module M00883, complete in this genome)]
(1) Octanoyl-[acp] => [Glycine cleavage system H]-N6-octanoyl-L-lysine. Octanoyl-[acp] + Glycine cleavage system H <=> [Glycine cleavage system H]-N6-octanoyl-L-lysine + Acyl-carrier protein (R12428, EC 2.3.1.181). Catalysed by lipoyl(octanoyl) transferase: CEP67_02140.
(2) [Glycine cleavage system H]-N6-octanoyl-L-lysine => Dihydrolipoylprotein. [Glycine cleavage system H]-N6-octanoyl-L-lysine + [Fe-S] cluster scaffold protein carrying a [4Fe-4S]2+ cluster + 2 S-Adenosyl-L-methionine + 2 Reduced [2Fe-2S] ferredoxin + 8 H+ <=> Dihydrolipoylprotein + [Fe-S] cluster scaffold protein + 2 Hydrogen sulfide + 4 Fe2+ + 2 L-Methionine + 2 5'-Deoxyadenosine + 2 Oxidized [2Fe-2S] ferredoxin (R12424, EC 2.8.1.8). Catalysed by lipoyl synthase: lipA (CEP67_11495).
(3) Dihydrolipoylprotein => Enzyme N6-(dihydrolipoyl)lysine. Dihydrolipoylprotein + Lipoyl-carrier protein E2 <=> Glycine cleavage system H + Enzyme N6-(dihydrolipoyl)lysine (R12432, EC 2.3.1.204). Catalysed by lipoyl-[GcvH]:protein N-lipoyltransferase: CEP67_09950.

[Heme biosynthesis, plants and bacteria, glutamate => heme (module M00121, partly present)]
(1) L-Glutamate => L-Glutamyl-tRNA(Glu). tRNA(Glu) + L-Glutamate + ATP <=> L-Glutamyl-tRNA(Glu) + Diphosphate + AMP (R05578, EC 6.1.1.24). Catalysed by nondiscriminating glutamyl-tRNA synthetase: CEP67_09480.
(2) L-Glutamyl-tRNA(Glu) => (S)-4-Amino-5-oxopentanoate. Reaction R04109 (CEP67_02830), as in step 1 of module M00926.
(3) (S)-4-Amino-5-oxopentanoate => 5-Aminolevulinate. Reaction R02272 (hemL, CEP67_03755), as in step 2 of module M00926.
(4) 5-Aminolevulinate => Porphobilinogen. Reaction R00036 (CEP67_02810), as in step 3 of module M00926.
(5) Porphobilinogen => Hydroxymethylbilane. Reaction R00084 (CEP67_02820), as in step 4 of module M00926.
(6) Hydroxymethylbilane => Uroporphyrinogen III. Reaction R03165 (CEP67_02815), as in step 5 of module M00926.
(7) Uroporphyrinogen III => Coproporphyrinogen III. Reaction R03197 (CEP67_03465), as in step 6 of module M00926.
(8) Coproporphyrinogen III => Protoporphyrinogen IX. Reaction R03220 or R06895. No gene is listed for this step.
(9) Protoporphyrinogen IX => Protoporphyrin. Protoporphyrinogen IX + 3 Oxygen <=> Protoporphyrin + 3 Hydrogen peroxide (R03222, EC 1.3.3.4). Catalysed by protoporphyrinogen/coproporphyrinogen III oxidase: CEP67_03455.
(10) Protoporphyrin => Heme. Protoporphyrin + Fe2+ <=> Heme + 2 H+ (R00310, EC 4.98.1.1). Catalysed by protoporphyrin/coproporphyrin ferrochelatase: hemH.

[Pimeloyl-ACP biosynthesis, BioC-BioH pathway, malonyl-ACP => pimeloyl-ACP (module M00572, partly present)]
(1) Malonyl-[acyl-carrier protein] => Malonyl-[acp] methyl ester. Reaction R09543. No gene is listed for this step.
(2) Malonyl-[acp] methyl ester => 3-Ketoglutaryl-[acp] methyl ester. Malonyl-[acp] methyl ester + Malonyl-[acyl-carrier protein] <=> 3-Ketoglutaryl-[acp] methyl ester + CO2 + Acyl-carrier protein (R10115, EC 2.3.1.179). Catalysed by 3-oxoacyl-[acyl-carrier-protein] synthase II: fabF (CEP67_07235), fabF (CEP67_11740).
(3) 3-Ketoglutaryl-[acp] methyl ester => 3-Hydroxyglutaryl-[acp] methyl ester. 3-Ketoglutaryl-[acp] methyl ester + NADPH + H+ <=> 3-Hydroxyglutaryl-[acp] methyl ester + NADP+ (R10116, EC 1.1.1.100). Catalysed by 3-oxoacyl-[acyl-carrier protein] reductase: CEP67_00840, CEP67_01085, CEP67_07645, CEP67_07900.
(4) 3-Hydroxyglutaryl-[acp] methyl ester => Enoylglutaryl-[acp] methyl ester. 3-Hydroxyglutaryl-[acp] methyl ester <=> Enoylglutaryl-[acp] methyl ester + H2O (R10117, EC 4.2.1.59). Catalysed by 3-hydroxyacyl-[acyl-carrier-protein] dehydratase: fabZ (CEP67_04510).
(5) Enoylglutaryl-[acp] methyl ester => Glutaryl-[acp] methyl ester. Enoylglutaryl-[acp] methyl ester + NADPH + H+ <=> Glutaryl-[acp] methyl ester + NADP+ (R10118, EC 1.3.1.10). Catalysed by enoyl-[acyl-carrier protein] reductase I: fabI (CEP67_11850).
(6) Glutaryl-[acp] methyl ester => 3-Ketopimeloyl-[acp] methyl ester. Glutaryl-[acp] methyl ester + Malonyl-[acyl-carrier protein] <=> 3-Ketopimeloyl-[acp] methyl ester + CO2 + Acyl-carrier protein (R10119, EC 2.3.1.179). Catalysed by 3-oxoacyl-[acyl-carrier-protein] synthase II: fabF.
(7) 3-Ketopimeloyl-[acp] methyl ester => 3-Hydroxypimeloyl-[acp] methyl ester. 3-Ketopimeloyl-[acp] methyl ester + NADPH + H+ <=> 3-Hydroxypimeloyl-[acp] methyl ester + NADP+ (R10120, EC 1.1.1.100). Catalysed by 3-oxoacyl-[acyl-carrier protein] reductase: CEP67_00840, CEP67_01085, CEP67_07645, CEP67_07900.
(8) 3-Hydroxypimeloyl-[acp] methyl ester => Enoylpimeloyl-[acp] methyl ester. 3-Hydroxypimeloyl-[acp] methyl ester <=> Enoylpimeloyl-[acp] methyl ester + H2O (R10121, EC 4.2.1.59). Catalysed by 3-hydroxyacyl-[acyl-carrier-protein] dehydratase: fabZ.
(9) Enoylpimeloyl-[acp] methyl ester => Pimeloyl-[acyl-carrier protein] methyl ester. Enoylpimeloyl-[acp] methyl ester + NADPH + H+ <=> Pimeloyl-[acyl-carrier protein] methyl ester + NADP+ (R10122, EC 1.3.1.10). Catalysed by enoyl-[acyl-carrier protein] reductase I: fabI.
(10) Pimeloyl-[acyl-carrier protein] methyl ester => Pimeloyl-[acyl-carrier protein]. Reaction R09725. No gene is listed for this step.

[Thiamine biosynthesis, prokaryotes, AIR (+ DXP/glycine) => TMP/TPP (module M00895, partly present)]
(1) Sulfur-carrier protein => Adenylyl-[sulfur-carrier protein]. Sulfur-carrier protein + ATP <=> Adenylyl-[sulfur-carrier protein] + Diphosphate (R07459, EC 2.7.7.73). Catalysed by sulfur carrier protein ThiS adenylyltransferase: CEP67_07430.
(2) Adenylyl-[sulfur-carrier protein] => Thiocarboxy-[sulfur-carrier protein]. [Enzyme]-S-sulfanylcysteine + Adenylyl-[sulfur-carrier protein] + Reduced acceptor <=> AMP + Thiocarboxy-[sulfur-carrier protein] + [Enzyme]-cysteine + Acceptor (R07461, EC 2.8.1.4). Catalysed by tRNA uracil 4-sulfurtransferase: CEP67_03040.
(3) New starting compound: Glycine => Iminoglycine. Glycine + Oxygen <=> Iminoglycine + Hydrogen peroxide (R07463, EC 1.4.3.19). Catalysed by glycine oxidase: thiO (CEP67_07445).
(4) 1-Deoxy-D-xylulose 5-phosphate + Iminoglycine + Thiocarboxy-[sulfur-carrier protein] => 2-[(2R,5Z)-2-Carboxy-4-methylthiazol-5(2H)-ylidene]ethyl phosphate. 1-Deoxy-D-xylulose 5-phosphate + Iminoglycine + Thiocarboxy-[sulfur-carrier protein] <=> 2-[(2R,5Z)-2-Carboxy-4-methylthiazol-5(2H)-ylidene]ethyl phosphate + Sulfur-carrier protein + 2 H2O (R10247, EC 2.8.1.10). Catalysed by thiazole synthase: CEP67_07435.
(5) 2-[(2R,5Z)-2-Carboxy-4-methylthiazol-5(2H)-ylidene]ethyl phosphate <=> 2-(2-Carboxy-4-methylthiazol-5-yl)ethyl phosphate (R09977, EC 5.3.99.10). Catalysed by thiazole tautomerase (transcriptional regulator TenI): CEP67_07450.
(6) New starting compound: Aminoimidazole ribotide => 4-Amino-2-methyl-5-(phosphooxymethyl)pyrimidine. Aminoimidazole ribotide + S-Adenosyl-L-methionine <=> 4-Amino-2-methyl-5-(phosphooxymethyl)pyrimidine + 5'-Deoxyadenosine + L-Methionine + Formate + CO (R03472, EC 4.1.99.17). Catalysed by phosphomethylpyrimidine synthase: CEP67_09695.
(7) 4-Amino-2-methyl-5-(phosphooxymethyl)pyrimidine => 4-Amino-5-hydroxymethyl-2-methylpyrimidine diphosphate. ATP + 4-Amino-2-methyl-5-(phosphooxymethyl)pyrimidine <=> ADP + 4-Amino-5-hydroxymethyl-2-methylpyrimidine diphosphate (R04509, EC 2.7.4.7). Catalysed by hydroxymethylpyrimidine/phosphomethylpyrimidine kinase: thiD (CEP67_04450).
(8) 4-Amino-5-hydroxymethyl-2-methylpyrimidine diphosphate + 2-(2-Carboxy-4-methylthiazol-5-yl)ethyl phosphate => Thiamin monophosphate. 4-Amino-5-hydroxymethyl-2-methylpyrimidine diphosphate + 2-(2-Carboxy-4-methylthiazol-5-yl)ethyl phosphate <=> Thiamin monophosphate + Diphosphate + CO2 (R10712, EC 2.5.1.3). Catalysed by thiamine-phosphate pyrophosphorylase: CEP67_04440.
(9) Thiamin monophosphate => Thiamin diphosphate. Reaction R00617. No gene is listed for this step.

[Siroheme biosynthesis, glutamyl-tRNA => siroheme (module M00846, partly present)]
(1) L-Glutamyl-tRNA(Glu) => (S)-4-Amino-5-oxopentanoate. Reaction R04109 (CEP67_02830), as in step 1 of module M00926.
(2) (S)-4-Amino-5-oxopentanoate => 5-Aminolevulinate. Reaction R02272 (hemL, CEP67_03755), as in step 2 of module M00926.
(3) 5-Aminolevulinate => Porphobilinogen. Reaction R00036 (CEP67_02810), as in step 3 of module M00926.
(4) Porphobilinogen => Hydroxymethylbilane. Reaction R00084 (CEP67_02820), as in step 4 of module M00926.
(5) Hydroxymethylbilane => Uroporphyrinogen III. Reaction R03165 (CEP67_02815), as in step 5 of module M00926.
(6) Uroporphyrinogen III => Precorrin 2. 2 S-Adenosyl-L-methionine + Uroporphyrinogen III <=> 2 S-Adenosyl-L-homocysteine + Precorrin 2 (R03194, EC 2.1.1.107). Catalysed by uroporphyrin-III C-methyltransferase: cobA (CEP67_06035), cobA (CEP67_07505).
(7) Precorrin 2 => Sirohydrochlorin. Precorrin 2 + NAD+ <=> Sirohydrochlorin + NADH + H+ (R03947, EC 1.3.1.76). Catalysed by precorrin-2 dehydrogenase: CEP67_07500.
(8) Sirohydrochlorin => Siroheme. Reaction R02864. No gene is listed for this step.

[Tetrahydrofolate biosynthesis, mediated by ribA and trpF, GTP => THF (module M00840, partly present)]
(1) GTP => 2,5-Diamino-6-(5-phospho-D-ribosylamino)pyrimidin-4(3H)-one. Reaction R00425 (CEP67_03270), as in step 1 of module M00125.
(2) 2,5-Diamino-6-(5-phospho-D-ribosylamino)pyrimidin-4(3H)-one => Dihydroneopterin phosphate. Reaction R11072. No gene is listed for this step.
(3) Dihydroneopterin phosphate => 7,8-Dihydroneopterin. Reaction R04621. No gene is listed for this step.
(4) 7,8-Dihydroneopterin => 6-(Hydroxymethyl)-7,8-dihydropterin. 7,8-Dihydroneopterin <=> Glycolaldehyde + 6-(Hydroxymethyl)-7,8-dihydropterin (R03504, EC 4.1.2.25). Catalysed by 7,8-dihydroneopterin aldolase/epimerase/oxygenase: folB (CEP67_09335).
(5) 6-(Hydroxymethyl)-7,8-dihydropterin => 6-Hydroxymethyl-7,8-dihydropterin diphosphate. ATP + 6-(Hydroxymethyl)-7,8-dihydropterin <=> AMP + 6-Hydroxymethyl-7,8-dihydropterin diphosphate (R03503, EC 2.7.6.3). Catalysed by 2-amino-4-hydroxy-6-hydroxymethyldihydropteridine diphosphokinase: folK (CEP67_09340).
(6) From the product of step 4: 6-(Hydroxymethyl)-7,8-dihydropterin => Dihydropteroate. 6-(Hydroxymethyl)-7,8-dihydropterin + 4-Aminobenzoate <=> Dihydropteroate + H2O (R03066, EC 2.5.1.15). Catalysed by dihydropteroate synthase: folP (CEP67_09330).
(7) From the product of step 5: 6-Hydroxymethyl-7,8-dihydropterin diphosphate => Dihydropteroate. 6-Hydroxymethyl-7,8-dihydropterin diphosphate + 4-Aminobenzoate <=> Diphosphate + Dihydropteroate (R03067, EC 2.5.1.15). Catalysed by dihydropteroate synthase: folP.
(8) Dihydropteroate => Dihydrofolate. ATP + Dihydropteroate + L-Glutamate <=> ADP + Orthophosphate + Dihydrofolate (R02237, EC 6.3.2.12, 6.3.2.17). Catalysed by dihydrofolate synthase / folylpolyglutamate synthase: CEP67_02785.
(9) Dihydrofolate <=> Tetrahydrofolate. Tetrahydrofolate + NAD+ <=> Dihydrofolate + NADH + H+ (R00936, EC 1.5.1.3). Catalysed by dihydrofolate reductase: CEP67_01715. Alternatively: Tetrahydrofolate + NADP+ <=> Dihydrofolate + NADPH + H+ (R00939, EC 1.5.1.3). Catalysed by dihydrofolate reductase: CEP67_01715.

[De novo pyrimidine biosynthesis, glutamine (+ PRPP) => UMP (module M00051, partly present)]
(1) L-Glutamine => Carbamoyl phosphate. 2 ATP + L-Glutamine + HCO3- + H2O <=> 2 ADP + Orthophosphate + L-Glutamate + Carbamoyl phosphate (R00575, EC 6.3.5.5). Catalysed by carbamoyl-phosphate synthase large subunit: CEP67_00705; carbamoyl-phosphate synthase small subunit: CEP67_00700.
(2) Carbamoyl phosphate => N-Carbamoyl-L-aspartate. Carbamoyl phosphate + L-Aspartate <=> Orthophosphate + N-Carbamoyl-L-aspartate (R01397, EC 2.1.3.2). Catalysed by aspartate carbamoyltransferase catalytic subunit: CEP67_00690.
(3) N-Carbamoyl-L-aspartate => (S)-Dihydroorotate. (S)-Dihydroorotate + H2O <=> N-Carbamoyl-L-aspartate (R01993, EC 3.5.2.3). Catalysed by dihydroorotase: CEP67_00695.
(4) (S)-Dihydroorotate => Orotate. (S)-Dihydroorotate + Fumarate <=> Orotate + Succinate (R01867, EC 1.3.98.1). Catalysed by dihydroorotate dehydrogenase (fumarate): CEP67_06915.
(5) Orotate + 5-Phospho-alpha-D-ribose 1-diphosphate => Orotidine 5'-phosphate. Orotidine 5'-phosphate + Diphosphate <=> Orotate + 5-Phospho-alpha-D-ribose 1-diphosphate (R01870, EC 2.4.2.10). Catalysed by orotate phosphoribosyltransferase: CEP67_00715.
(6) Orotidine 5'-phosphate => UMP. Orotidine 5'-phosphate <=> UMP + CO2 (R00965, EC 4.1.1.23). Catalysed by orotidine-5'-phosphate decarboxylase: CEP67_00710.

[Further reactions]
* Sirohydrochlorin => Cobalt-sirohydrochlorin. Sirohydrochlorin + Cobalt ion <=> Cobalt-sirohydrochlorin + 2 H+ (R05807, EC 4.99.1.3). Catalysed by sirohydrochlorin cobaltochelatase: CEP67_06050.
* 2-Methoxy-6-all-trans-polyprenyl-1,4-benzoquinol => 5-Methoxy-2-methyl-3-(all-trans-polyprenyl)benzene-1,4-diol. S-Adenosyl-L-methionine + 2-Methoxy-6-all-trans-polyprenyl-1,4-benzoquinol <=> S-Adenosyl-L-homocysteine + 5-Methoxy-2-methyl-3-(all-trans-polyprenyl)benzene-1,4-diol (R09737, EC 2.1.1.201). Catalysed by demethylmenaquinone methyltransferase / 2-methoxy-6-polyprenyl-1,4-benzoquinol methylase: CEP67_01895.
* Nicotinate D-ribonucleotide => Deamino-NAD+. ATP + Nicotinate D-ribonucleotide <=> Diphosphate + Deamino-NAD+ (R03005, EC 2.7.7.18). Catalysed by nicotinate-nucleotide adenylyltransferase: CEP67_02435.
* Deamino-NAD+ => NAD+. ATP + Deamino-NAD+ + Ammonia <=> AMP + Diphosphate + NAD+ (R00189, EC 6.3.1.5). Catalysed by NAD+ synthase: CEP67_03995.
* D-Fructose 6-phosphate => D-Mannose 6-phosphate. D-Mannose 6-phosphate <=> D-Fructose 6-phosphate (R00772, EC 5.3.1.8). Catalysed by mannose-6-phosphate isomerase: CEP67_04740, manA (CEP67_07695).
* D-Glucose 1-phosphate => UDP-glucose. UTP + D-Glucose 1-phosphate <=> Diphosphate + UDP-glucose (R00289, EC 2.7.7.9). Catalysed by UTP--glucose-1-phosphate uridylyltransferase: galU (CEP67_06475).
* Thiamine => Thiamin diphosphate. ATP + Thiamine <=> AMP + Thiamin diphosphate (R00619, EC 2.7.6.2). Catalysed by thiamine pyrophosphokinase: CEP67_00795.
* Pimelate => Pimeloyl-CoA. ATP + Pimelate + CoA <=> AMP + Diphosphate + Pimeloyl-CoA (R03209, EC 6.2.1.14). Catalysed by 6-carboxyhexanoate--CoA ligase: CEP67_07590.
* 3-Aminopropanal => beta-Alanine. 3-Aminopropanal + NAD+ + H2O <=> beta-Alanine + NADH + H+ (R00904, EC 1.2.1.3). Catalysed by aldehyde dehydrogenase (NAD+): CEP67_04635, CEP67_11725.
* 8-Amino-7-(carboxyamino)nonanoate => Dethiobiotin. 8-Amino-7-(carboxyamino)nonanoate + ATP <=> Dethiobiotin + ADP + Orthophosphate (R12934, EC 6.3.3.3). Catalysed by dethiobiotin synthetase: bioD.
* [Lipoyl-carrier protein E2]-N6-octanoyl-L-lysine => Enzyme N6-(dihydrolipoyl)lysine. [Lipoyl-carrier protein E2]-N6-octanoyl-L-lysine + [Fe-S] cluster scaffold protein carrying a [4Fe-4S]2+ cluster + 2 S-Adenosyl-L-methionine + 2 Reduced [2Fe-2S] ferredoxin + 8 H+ <=> Enzyme N6-(dihydrolipoyl)lysine + [Fe-S] cluster scaffold protein + 2 Hydrogen sulfide + 4 Fe2+ + 2 L-Methionine + 2 5'-Deoxyadenosine + 2 Oxidized [2Fe-2S] ferredoxin (R12423, EC 2.8.1.8). Catalysed by lipoyl synthase: lipA.
* D-Ribose 5-phosphate + D-Glyceraldehyde 3-phosphate + L-Glutamine => Pyridoxal phosphate. D-Ribose 5-phosphate + D-Glyceraldehyde 3-phosphate + L-Glutamine <=> Pyridoxal phosphate + L-Glutamate + 3 H2O + Orthophosphate (R10089, EC 4.3.3.6). Catalysed by pyridoxal 5'-phosphate synthase pdxS subunit: CEP67_09435; pyridoxal 5'-phosphate synthase pdxT subunit: pdxT (CEP67_09440).
* Chorismate => 4-Amino-4-deoxychorismate. Chorismate + L-Glutamine <=> 4-Amino-4-deoxychorismate + L-Glutamate (R01716, EC 2.6.1.85). Catalysed by para-aminobenzoate synthetase component II: CEP67_10505; para-aminobenzoate synthetase component I: CEP67_10510.
* 4-Amino-4-deoxychorismate => 4-Aminobenzoate. 4-Amino-4-deoxychorismate <=> 4-Aminobenzoate + Pyruvate (R05553, EC 4.1.3.38). Catalysed by 4-amino-4-deoxychorismate lyase: CEP67_10515.
* Heme => Heme O. Heme + H2O + trans,trans-Farnesyl diphosphate <=> Heme O + Diphosphate (R07411, EC 2.5.1.141). Catalysed by heme o synthase: CEP67_00415.
* Heme O => Heme A. Heme O + H2O + 2 Acceptor <=> Heme A + 2 Reduced acceptor (R07412, EC 1.17.99.9). Catalysed by heme a synthase: CEP67_00410.
* GTP => 7,8-Dihydroneopterin 3'-triphosphate. GTP + H2O <=> 7,8-Dihydroneopterin 3'-triphosphate + Formate (R00424, EC 3.5.4.16). Catalysed by GTP cyclohydrolase IB: CEP67_09850.
* 7,8-Dihydroneopterin 3'-triphosphate => 6-Pyruvoyltetrahydropterin. 7,8-Dihydroneopterin 3'-triphosphate <=> 6-Pyruvoyltetrahydropterin + Triphosphate (R04286, EC 4.2.3.12). Catalysed by 6-pyruvoyltetrahydropterin/6-carboxytetrahydropterin synthase: CEP67_08395, queD (CEP67_10495).
* 4-Methyl-5-(2-phosphooxyethyl)thiazole + 4-Amino-5-hydroxymethyl-2-methylpyrimidine diphosphate => Thiamin monophosphate. 4-Amino-5-hydroxymethyl-2-methylpyrimidine diphosphate + 4-Methyl-5-(2-phosphooxyethyl)thiazole <=> Diphosphate + Thiamin monophosphate (R03223, EC 2.5.1.3). Catalysed by thiamine-phosphate pyrophosphorylase: CEP67_04440.
* NAD+ => NADP+. ATP + NAD+ <=> ADP + NADP+ (R00104, EC 2.7.1.23). Catalysed by NAD+ kinase: CEP67_11830.
* Dihydrofolate <=> Folate. Dihydrofolate + NAD+ <=> Folate + NADH + H+ (R02235, EC 1.5.1.3). Catalysed by dihydrofolate reductase: CEP67_01715.
* Folate => Tetrahydrofolate. Tetrahydrofolate + 2 NAD+ <=> Folate + 2 NADH + 2 H+ (R00937, EC 1.5.1.3). Catalysed by dihydrofolate reductase: CEP67_01715.
* Tetrahydrofolate <=> THF-L-glutamate. ATP + Tetrahydrofolate + L-Glutamate <=> ADP + Orthophosphate + THF-L-glutamate (R00942, EC 6.3.2.17). Catalysed by dihydrofolate synthase / folylpolyglutamate synthase: CEP67_02785.
* Folate => Tetrahydrofolate. Tetrahydrofolate + 2 NADP+ <=> Folate + 2 NADPH + 2 H+ (R00940, EC 1.5.1.3). Catalysed by dihydrofolate reductase: CEP67_01715.
* Dihydrofolate <=> Folate. Dihydrofolate + NADP+ <=> Folate + NADPH + H+ (R02236, EC 1.5.1.3). Catalysed by dihydrofolate reductase: CEP67_01715.
* Thiamine => 5-(2-Hydroxyethyl)-4-methylthiazole + 4-Amino-5-hydroxymethyl-2-methylpyrimidine. Thiamine + H2O <=> 4-Amino-5-hydroxymethyl-2-methylpyrimidine + 5-(2-Hydroxyethyl)-4-methylthiazole + H+ (R02133, EC 3.5.99.2). Catalysed by thiaminase (transcriptional activator TenA): tenA (CEP67_04455).
* 4-Amino-5-hydroxymethyl-2-methylpyrimidine => 4-Amino-2-methyl-5-(phosphooxymethyl)pyrimidine. ATP + 4-Amino-5-hydroxymethyl-2-methylpyrimidine <=> ADP + 4-Amino-2-methyl-5-(phosphooxymethyl)pyrimidine (R03471, EC 2.7.1.49). Catalysed by hydroxymethylpyrimidine/phosphomethylpyrimidine kinase: thiD.
* 5-(2-Hydroxyethyl)-4-methylthiazole => 4-Methyl-5-(2-phosphooxyethyl)thiazole. ATP + 5-(2-Hydroxyethyl)-4-methylthiazole <=> ADP + 4-Methyl-5-(2-phosphooxyethyl)thiazole (R04448, EC 2.7.1.50). Catalysed by hydroxyethylthiazole kinase: CEP67_04445.
* Enzyme N6-(dihydrolipoyl)lysine <=> Enzyme N6-(lipoyl)lysine. Enzyme N6-(dihydrolipoyl)lysine + NAD+ <=> Enzyme N6-(lipoyl)lysine + NADH + H+ (R07618, EC 1.8.1.4). Catalysed by dihydrolipoyl dehydrogenase: lpdA (CEP67_00315), lpdA (CEP67_02075).
* Pyridoxal <=> Pyridoxal phosphate. ATP + Pyridoxal <=> ADP + Pyridoxal phosphate (R00174, EC 2.7.1.35). Catalysed by pyridoxine kinase: thiD (CEP67_09905).
* L-Methionine => S-Adenosyl-L-methionine. Orthophosphate + Diphosphate + S-Adenosyl-L-methionine <=> ATP + L-Methionine + H2O (R00177, EC 2.5.1.6). Catalysed by S-adenosylmethionine synthetase: CEP67_03350.
* Nicotinate => Nicotinate D-ribonucleotide. Nicotinate D-ribonucleotide + Diphosphate + ADP + Orthophosphate <=> Nicotinate + 5-Phospho-alpha-D-ribose 1-diphosphate + ATP + H2O + H+ (R01724, EC 6.3.4.21). Catalysed by nicotinate phosphoribosyltransferase: CEP67_04000.
* Pyridoxine <=> Pyridoxine phosphate. ATP + Pyridoxine <=> ADP + Pyridoxine phosphate (R01909, EC 2.7.1.35). Catalysed by pyridoxine kinase: thiD.
* L-Cysteine => [Enzyme]-S-sulfanylcysteine. [Enzyme]-cysteine + L-Cysteine <=> [Enzyme]-S-sulfanylcysteine + L-Alanine (R07460, EC 2.8.1.7). Catalysed by cysteine desulfurase: CEP67_02580, CEP67_03045.
* Octanoic acid => [Lipoyl-carrier protein E2]-N6-octanoyl-L-lysine. ATP + Octanoic acid + Lipoyl-carrier protein E2 <=> [Lipoyl-carrier protein E2]-N6-octanoyl-L-lysine + AMP + Diphosphate (R12429, EC 6.3.1.20). Catalysed by lipoate---protein ligase: CEP67_11950.
* 7,8-Dihydrobiopterin => Tetrahydrobiopterin. Tetrahydrobiopterin + NADP+ <=> 7,8-Dihydrobiopterin + NADPH + H+ (R11765, EC 1.5.1.3). Catalysed by dihydrofolate reductase: CEP67_01715.
* THF-polyglutamate <=> THF-polyglutamate. ATP + THF-polyglutamate(n) + L-Glutamate <=> ADP + Orthophosphate + THF-polyglutamate(n+1) (R04241, EC 6.3.2.17). Catalysed by dihydrofolate synthase / folylpolyglutamate synthase: CEP67_02785.

[Modules complete in this genome]
* Riboflavin biosynthesis, plants and bacteria, GTP => riboflavin/FMN/FAD (M00125)
* Adenine ribonucleotide biosynthesis, IMP => ADP,ATP (M00049)
* Pyrimidine ribonucleotide biosynthesis, UMP => UDP/UTP,CDP/CTP (M00052)
* C1-unit interconversion, prokaryotes (M00140)
* Menaquinone biosynthesis, chorismate (+ polyprenyl-PP) => menaquinol (M00116)
* Pantothenate biosynthesis, valine/L-aspartate => pantothenate (M00119)
* Coenzyme A biosynthesis, pantothenate => CoA (M00120)
* Biotin biosynthesis, pimeloyl-ACP/CoA => biotin (M00123)
* Biotin biosynthesis, BioW pathway, pimelate => pimeloyl-CoA => biotin (M00577)
* Lipoic acid biosynthesis, animals and bacteria, octanoyl-ACP => dihydrolipoyl-H => dihydrolipoyl-E2 (M00883)
* Molybdenum cofactor biosynthesis, GTP => molybdenum cofactor (M00880)
* Heme biosynthesis, bacteria, glutamyl-tRNA => coproporphyrin III => heme (M00926)
* Pyridoxal phosphate biosynthesis, R5P + glyceraldehyde-3P + glutamine => pyridoxal-P (M00916)
